Lysine biosynthesis in Bacillus anthracis str. Ames
Subsystem of Bacillus anthracis str. Ames (ModelSEED/ProjectNotebooks), a genome-scale metabolic model of Bacillus anthracis str. Ames. It holds 9 reactions and 9 genes.
The model file names no subsystems; reactions are grouped by the subsystem or pathway that their identifiers have in BiGG, VMH, KEGG or MetaCyc, so a group may be only a fragment of its pathway.

reaction | equation | compartment | EC | gene rule | PMID
rxn03012 | L-2-Amino-6-oxopimelate -> H+ + H2O + tetrahydrodipicolinate | cytosol | 3.5.99.- | none (spontaneous) | -
2,3,4,5-Tetrahydrodipicolinate:NADP+ oxidoreductase | NADP + tetrahydrodipicolinate <-> Dihydrodipicolinate + H+ + NADPH | cytosol | 1.3.1.26 | peg_1433 | -
Acetyl-CoA:L-2,3,4,5-tetrahydrodipicolinate N2-acetyltransferase | H2O + tetrahydrodipicolinate + Acetyl-CoA <-> L-2-Acetamido-6-oxopimelate + CoA | cytosol | 2.3.1.89 | peg_3858 | -
Acetyl-L,L-diaminopimelate aminotransferase | N-acetyl-LL-2,6-diaminopimelate + 2-Oxoglutarate <-> L-2-Acetamido-6-oxopimelate + L-Glutamate | cytosol | 2.6.1.- | peg_3888 | -
N6-Acetyl-LL-2,6-diaminoheptanedioate amidohydrolase | H2O + N-acetyl-LL-2,6-diaminopimelate <-> LL-2,6-Diaminopimelate + Acetate | cytosol | 3.5.1.47 | peg_3857 | -
LL-2,6-Diaminoheptanedioate 2-epimerase | LL-2,6-Diaminopimelate <-> meso-2,6-Diaminopimelate | cytosol | 5.1.1.7 | peg_4782 | -
meso-2,6-Diaminoheptanedioate carboxy-lyase | H+ + meso-2,6-Diaminopimelate -> CO2 + L-Lysine | cytosol | 4.1.1.20 | peg_1322 | -
UDP-N-acetylmuramoyl-L-alanyl-D-glutamate:meso-2,6- | ATP + UDP-N-acetylmuramoyl-L-alanyl-D-glutamate + meso-2,6-Diaminopimelate -> H+ + UDP-N-acetylmuramoyl-L-alanyl-D-gamma-glutamyl-meso-2-6-diaminopimelate + Phosphate + ADP | cytosol | 6.3.2.13 | peg_3721 or peg_5508 | -
UDP-N-acetylmuramoyl-L-alanyl-D-glutamyl-meso-2,6- | UDP-N-acetylmuramoyl-L-alanyl-D-gamma-glutamyl-meso-2-6-diaminopimelate + ATP + Ala-Ala -> H+ + Phosphate + UDP-N-acetylmuramoyl-L-alanyl-D-glutamyl-6-carboxy-L-lysyl-D-alanyl- D-alanine + ADP | cytosol | 6.3.2.10, 6.3.2.15 | peg_227 | -